One subsystem of Model Exported from COBRA Toolbox (hongzhonglu/yeast_GEM_multi_omics_analysis), a genome-scale metabolic model of Saccharomyces cerevisiae S288C: 32 reactions and 4 genes.

reaction | equation | compartment | EC | gene rule | PMID
ergosterol transport | ergosterol (s_0665) <-> ergosterol (s_0666) | cytoplasm | - | PDR11 [YIL013C] or AUS1 [YOR011W] | -
fecosterol transport | fecosterol (s_0699) <-> fecosterol (s_0700) | cytoplasm | - | PDR11 [YIL013C] or AUS1 [YOR011W] | -
(1->3)-beta-D-glucan transport | (1->3)-beta-D-glucan (s_0001) <-> (1->3)-beta-D-glucan (s_0002) | cytoplasm | - | - | -
choline transport | choline (s_0511) <-> choline (s_0512) | cytoplasm | - | HNM1 [YGL077C] or PNS1 [YOR161C] | -
zymosterol transport | zymosterol (s_1568) <-> zymosterol (s_1569) | cytoplasm | - | PDR11 [YIL013C] or AUS1 [YOR011W] | -
ATP transport, cytoplasm-cell envelope | ATP (s_0434) <-> ATP (s_2856) | cytoplasm | - | - | -
ADP transport, cytoplasm-cell envelope | ADP (s_0394) <-> ADP (s_3324) | cytoplasm | - | - | -
H+ transport, cytoplasm-cell envelope | H+ (s_0794) <-> H+ (s_0793) | cytoplasm | - | - | -
palmitate transport, cell envelope-cytoplasm | palmitate (s_3463) <-> palmitate (s_1286) | cytoplasm | - | - | -
palmitoleate transport, cell envelope-cytoplasm | palmitoleate (s_3451) <-> palmitoleate (s_1293) | cytoplasm | - | - | -
stearate transport, cell envelope-cytoplasm | stearate (s_3464) <-> stearate (s_1449) | cytoplasm | - | - | -
oleate transport, cell envelope-cytoplasm | oleate (s_3459) <-> oleate (s_1260) | cytoplasm | - | - | -
icosanoyl-CoA transport, cell envelope-cytoplasm | icosanoyl-CoA (s_2861) <-> icosanoyl-CoA (s_2878) | cytoplasm | - | - | -
docosanoyl-CoA transport, cell envelope-cytoplasm | docosanoyl-CoA (s_2863) <-> docosanoyl-CoA (s_2880) | cytoplasm | - | - | -
tetracosanoyl-CoA transport, cell envelope-cytoplasm | tetracosanoyl-CoA (s_2865) <-> tetracosanoyl-CoA (s_1479) | cytoplasm | - | - | -
hexacosanoyl-CoA transport, cell envelope-cytoplasm | hexacosanoyl-CoA (s_2867) <-> hexacosanoyl-CoA (s_0816) | cytoplasm | - | - | -
1-phosphatidyl-1D-myo-inositol 4,5-bisphosphate (1-16:0, 2-16:1) transport, cell envelope-cytoplasm | 1-phosphatidyl-1D-myo-inositol 4,5-bisphosphate (1-16:0, 2-16:1) (s_3408) <-> 1-phosphatidyl-1D-myo-inositol 4,5-bisphosphate (1-16:0, 2-16:1) (s_3496) | cytoplasm | - | - | -
1-phosphatidyl-1D-myo-inositol 4,5-bisphosphate (1-16:1, 2-16:1) transport, cell envelope-cytoplasm | 1-phosphatidyl-1D-myo-inositol 4,5-bisphosphate (1-16:1, 2-16:1) (s_3409) <-> 1-phosphatidyl-1D-myo-inositol 4,5-bisphosphate (1-16:1, 2-16:1) (s_3499) | cytoplasm | - | - | -
1-phosphatidyl-1D-myo-inositol 4,5-bisphosphate (1-18:0, 2-16:1) transport, cell envelope-cytoplasm | 1-phosphatidyl-1D-myo-inositol 4,5-bisphosphate (1-18:0, 2-16:1) (s_3410) <-> 1-phosphatidyl-1D-myo-inositol 4,5-bisphosphate (1-18:0, 2-16:1) (s_3501) | cytoplasm | - | - | -
1-phosphatidyl-1D-myo-inositol 4,5-bisphosphate (1-18:1, 2-16:1) transport, cell envelope-cytoplasm | 1-phosphatidyl-1D-myo-inositol 4,5-bisphosphate (1-18:1, 2-16:1) (s_3411) <-> 1-phosphatidyl-1D-myo-inositol 4,5-bisphosphate (1-18:1, 2-16:1) (s_3503) | cytoplasm | - | - | -
1-phosphatidyl-1D-myo-inositol 4,5-bisphosphate (1-16:0, 2-18:1) transport, cell envelope-cytoplasm | 1-phosphatidyl-1D-myo-inositol 4,5-bisphosphate (1-16:0, 2-18:1) (s_3412) <-> 1-phosphatidyl-1D-myo-inositol 4,5-bisphosphate (1-16:0, 2-18:1) (s_3505) | cytoplasm | - | - | -
1-phosphatidyl-1D-myo-inositol 4,5-bisphosphate (1-16:1, 2-18:1) transport, cell envelope-cytoplasm | 1-phosphatidyl-1D-myo-inositol 4,5-bisphosphate (1-16:1, 2-18:1) (s_3413) <-> 1-phosphatidyl-1D-myo-inositol 4,5-bisphosphate (1-16:1, 2-18:1) (s_3507) | cytoplasm | - | - | -
1-phosphatidyl-1D-myo-inositol 4,5-bisphosphate (1-18:0, 2-18:1) transport, cell envelope-cytoplasm | 1-phosphatidyl-1D-myo-inositol 4,5-bisphosphate (1-18:0, 2-18:1) (s_3414) <-> 1-phosphatidyl-1D-myo-inositol 4,5-bisphosphate (1-18:0, 2-18:1) (s_3509) | cytoplasm | - | - | -
1-phosphatidyl-1D-myo-inositol 4,5-bisphosphate (1-18:1, 2-18:1) transport, cell envelope-cytoplasm | 1-phosphatidyl-1D-myo-inositol 4,5-bisphosphate (1-18:1, 2-18:1) (s_3415) <-> 1-phosphatidyl-1D-myo-inositol 4,5-bisphosphate (1-18:1, 2-18:1) (s_3511) | cytoplasm | - | - | -
1-phosphatidyl-1D-myo-inositol 4-phosphate (1-16:0, 2-16:1) transport, cell envelope-cytoplasm | 1-phosphatidyl-1D-myo-inositol 4-phosphate (1-16:0, 2-16:1) (s_3325) <-> 1-phosphatidyl-1D-myo-inositol 4-phosphate (1-16:0, 2-16:1) (s_3576) | cytoplasm | - | - | -
1-phosphatidyl-1D-myo-inositol 4-phosphate (1-16:1, 2-16:1) transport, cell envelope-cytoplasm | 1-phosphatidyl-1D-myo-inositol 4-phosphate (1-16:1, 2-16:1) (s_3327) <-> 1-phosphatidyl-1D-myo-inositol 4-phosphate (1-16:1, 2-16:1) (s_3577) | cytoplasm | - | - | -
1-phosphatidyl-1D-myo-inositol 4-phosphate (1-18:0, 2-16:1) transport, cell envelope-cytoplasm | 1-phosphatidyl-1D-myo-inositol 4-phosphate (1-18:0, 2-16:1) (s_3329) <-> 1-phosphatidyl-1D-myo-inositol 4-phosphate (1-18:0, 2-16:1) (s_3578) | cytoplasm | - | - | -
1-phosphatidyl-1D-myo-inositol 4-phosphate (1-18:1, 2-16:1) transport, cell envelope-cytoplasm | 1-phosphatidyl-1D-myo-inositol 4-phosphate (1-18:1, 2-16:1) (s_3331) <-> 1-phosphatidyl-1D-myo-inositol 4-phosphate (1-18:1, 2-16:1) (s_3579) | cytoplasm | - | - | -
1-phosphatidyl-1D-myo-inositol 4-phosphate (1-16:0, 2-18:1) transport, cell envelope-cytoplasm | 1-phosphatidyl-1D-myo-inositol 4-phosphate (1-16:0, 2-18:1) (s_3333) <-> 1-phosphatidyl-1D-myo-inositol 4-phosphate (1-16:0, 2-18:1) (s_3580) | cytoplasm | - | - | -
1-phosphatidyl-1D-myo-inositol 4-phosphate (1-16:1, 2-18:1) transport, cell envelope-cytoplasm | 1-phosphatidyl-1D-myo-inositol 4-phosphate (1-16:1, 2-18:1) (s_3335) <-> 1-phosphatidyl-1D-myo-inositol 4-phosphate (1-16:1, 2-18:1) (s_3581) | cytoplasm | - | - | -
1-phosphatidyl-1D-myo-inositol 4-phosphate (1-18:0, 2-18:1) transport, cell envelope-cytoplasm | 1-phosphatidyl-1D-myo-inositol 4-phosphate (1-18:0, 2-18:1) (s_3337) <-> 1-phosphatidyl-1D-myo-inositol 4-phosphate (1-18:0, 2-18:1) (s_3582) | cytoplasm | - | - | -
1-phosphatidyl-1D-myo-inositol 4-phosphate (1-18:1, 2-18:1) transport, cell envelope-cytoplasm | 1-phosphatidyl-1D-myo-inositol 4-phosphate (1-18:1, 2-18:1) (s_3339) <-> 1-phosphatidyl-1D-myo-inositol 4-phosphate (1-18:1, 2-18:1) (s_3583) | cytoplasm | - | - | -

Subsystem: Transport [c, ce]